Peptidoglycan biosynthesis in Burkholderia mallei ATCC 23344
Subsystem of KBase model GCF_000011705.1, a genome-scale metabolic model of Burkholderia mallei ATCC 23344. It holds 7 reactions and 5 genes.
The model file names no subsystems; reactions are grouped by the subsystem or pathway that their identifiers have in BiGG, VMH, KEGG or MetaCyc, so a group may be only a fragment of its pathway.

reaction | equation | compartment | EC | gene rule | PMID
Undecaprenyl-diphosphate phosphohydrolase | H2O + Bactoprenyl diphosphate -> Phosphate + 2 H+ + Undecaprenylphosphate | cytosol | 3.6.1.27 | BMA2168 and BMAA0889 | -
UDPMurAc(oyl-L-Ala-D-gamma-Glu-L-Lys-D-Ala-D-Ala):undecaprenyl-phosphate phospho-N-acetylmuramoyl-pentapeptide-transferase | Undecaprenylphosphate + UDPMurAc(oyl-L-Ala-D-gamma-Glu-L-Lys-D-Ala-D-Ala) <-> UMP + MurAc(oyl-L-Ala-D-gamma-Glu-L-Lys-D-Ala-D-Ala)-diphospho- undecaprenol | cytosol | 2.7.8.13 | BMA2554 | -
UDP-N-acetylmuramoyl-L-alanyl-gamma-D-glutamyl-meso-2,6-diaminopimeloyl-D-alanyl-D-alanine:undecaprenyl-phosphate phospho-N-acetylmuramoyl-pentapeptide-transferase | Undecaprenylphosphate + UDP-N-acetylmuramoyl-L-alanyl-D-glutamyl-6-carboxy-L-lysyl-D-alanyl- D-alanine <-> UMP + Undecaprenyl-diphospho-N-acetylmuramoyl-L-alanyl-D-glutamyl-meso-2-6-diaminopimeloyl-D-alanyl-D-alanine | cytosol | 2.7.8.13 | BMA2554 | -
UDP-N-acetyl-D-glucosamine:undecaprenyl-diphospho-N-acetylmuramoyl-L-alanyl-gamma-D-glutamyl-meso-2,6-diaminopimeloyl-D-alanyl-D-alanine 4-beta-N-acetylglucosaminlytransferase | UDP-N-acetylglucosamine + Undecaprenyl-diphospho-N-acetylmuramoyl-L-alanyl-D-glutamyl-meso-2-6-diaminopimeloyl-D-alanyl-D-alanine <-> UDP + Undecaprenyl-diphospho-N-acetylmuramoyl--N-acetylglucosamine-L-ala-D-glu-meso-2-6-diaminopimeloyl-D-ala-D-ala | cytosol | 2.4.1.227 | BMA2551 | -
Undecaprenyl-diphospho-N-acetylmuramoyl-(N-acetylglucosamine)- | ATP + NH3 + Undecaprenyl-diphospho-N-acetylmuramoyl--N-acetylglucosamine-L-ala-D-glu-meso-2-6-diaminopimeloyl-D-ala-D-ala -> ADP + Phosphate + H+ + Undecaprenyl-diphospho-N-acetylmuramoyl-(N-acetylglucosamine)-L-alanyl-D-glutaminyl-meso-2,6-diaminopimeloyl-D-alanyl-D-alanine | cytosol | 6.3.1.2 | BMA1743 | -
UDP-N-acetyl-D-glucosamine:N-acetyl-alpha-D-muramyl(oyl-L-Ala-gamma-D-Glu-L-Lys-D-Ala-D-Ala)-diphosphoundecaprenol 4-beta-N-acetylglucosaminlytransferase | UDP-N-acetylglucosamine + MurAc(oyl-L-Ala-D-gamma-Glu-L-Lys-D-Ala-D-Ala)-diphospho- undecaprenol <-> UDP + Undecaprenyl-diphospho-N-acetylmuramoyl-(N-acetylglucosamine)-L-alanyl-gamma-D-glutamyl-L-lysyl-D-alanyl-D-alanine | cytosol | 2.4.1.227 | BMA2551 | -
Undecaprenyl-diphospho-N-acetylmuramoyl-(N-acetylglucosamine)-L-alanyl-gamma-D-glutamyl-L-lysyl-D-alanyl-D-alanine:ammonia ligase (ADP-forming) | ATP + NH3 + Undecaprenyl-diphospho-N-acetylmuramoyl-(N-acetylglucosamine)-L-alanyl-gamma-D-glutamyl-L-lysyl-D-alanyl-D-alanine -> ADP + Phosphate + H+ + Undecaprenyl-diphospho-N-acetylmuramoyl-(N-acetylglucosamine)-L-alanyl-D-isoglutaminyl-L-lysyl-D-alanyl-D-alanine | cytosol | 6.3.5.- | BMA1743 | -

Genes: BMA2551, BMA2554, BMA1743, BMA2168, BMAA0889